# Nucleotide metabolism - Sphingobium indicum UT26S
KEGG pathway sjp01232
Organism: Sphingobium indicum UT26S (Prokaryotes > Bacteria > Alphaproteobacteria > Sphingobium)
The steps and any description are KEGG's general ones. This genome's genes are matched to them by orthology.
Class: Pathway map

Deoxyribonucleotide biosynthesis, ADP/GDP/CDP/UDP => dATP/dGTP/dCTP/dUTP (module M00053, complete in this genome)
1) ADP => dADP. dADP + Thioredoxin disulfide + H2O <=> Thioredoxin + ADP (R02017, EC 1.17.4.1). Catalysed by ribonucleoside-diphosphate reductase alpha chain: nrdA (SJA_C1-32220); ribonucleoside-diphosphate reductase beta chain: nrdB (SJA_C1-32240).
2) dADP <=> dATP. ATP + dADP <=> ADP + dATP (R01137, EC 2.7.4.6). Catalysed by nucleoside-diphosphate kinase: ndk (SJA_C1-25500).
3) New starting compound: GDP => dGDP. dGDP + Thioredoxin disulfide + H2O <=> GDP + Thioredoxin (R02019, EC 1.17.4.1). Catalysed by ribonucleoside-diphosphate reductase alpha chain: nrdA; ribonucleoside-diphosphate reductase beta chain: nrdB.
4) dGDP <=> dGTP. ATP + dGDP <=> ADP + dGTP (R01857, EC 2.7.4.6). Catalysed by nucleoside-diphosphate kinase: ndk.
5) New starting compound: CDP => dCDP. dCDP + Thioredoxin disulfide + H2O <=> Thioredoxin + CDP (R02024, EC 1.17.4.1). Catalysed by ribonucleoside-diphosphate reductase alpha chain: nrdA; ribonucleoside-diphosphate reductase beta chain: nrdB.
6) dCDP <=> dCTP. ATP + dCDP <=> ADP + dCTP (R02326, EC 2.7.4.6). Catalysed by nucleoside-diphosphate kinase: ndk.
7) New starting compound: UDP <=> dUDP. dUDP + Thioredoxin disulfide + H2O <=> Thioredoxin + UDP (R02018, EC 1.17.4.1). Catalysed by ribonucleoside-diphosphate reductase alpha chain: nrdA; ribonucleoside-diphosphate reductase beta chain: nrdB.
8) dUDP <=> dUTP. ATP + dUDP <=> ADP + dUTP (R02331, EC 2.7.4.6). Catalysed by nucleoside-diphosphate kinase: ndk.

Pyrimidine deoxyribonucleotide biosynthesis, UDP => dTTP (module M00938, complete in this genome)
1) UDP <=> dUDP. Reaction R02018 (nrdA, nrdB), as in step 7 of module M00053.
2) dUDP <=> dUTP. Reaction R02331 (ndk), as in step 8 of module M00053.
3) dUTP => dUMP. dUTP + H2O <=> dUMP + Diphosphate (R02100, EC 3.6.1.23). Catalysed by dUTP diphosphatase: dut (SJA_C1-35120).
4) dUMP => dTMP. dUMP + 5,10-Methylenetetrahydrofolate <=> Dihydrofolate + dTMP (R02101, EC 2.1.1.45). Catalysed by thymidylate synthase: thyA (SJA_C1-12980).
5) dTMP => dTDP. ATP + dTMP <=> ADP + dTDP (R02094, EC 2.7.4.9). Catalysed by dTMP kinase: tmk (SJA_C1-16600).
6) dTDP <=> dTTP. ATP + dTDP <=> ADP + dTTP (R02093, EC 2.7.4.6). Catalysed by nucleoside-diphosphate kinase: ndk.

Guanine ribonucleotide biosynthesis, IMP => GDP,GTP (module M00050, complete in this genome)
1) IMP => Xanthosine 5'-phosphate. IMP + NAD+ + H2O <=> Xanthosine 5'-phosphate + NADH + H+ (R01130, EC 1.1.1.205). Catalysed by IMP dehydrogenase: guaB (SJA_C1-25600).
2) Xanthosine 5'-phosphate => GMP. ATP + Xanthosine 5'-phosphate + Ammonia <=> AMP + Diphosphate + GMP (R01230, EC 6.3.5.2). Catalysed by GMP synthase (glutamine-hydrolysing): guaA (SJA_C1-05730), SJA_C1-23160. Alternatively: ATP + Xanthosine 5'-phosphate + L-Glutamine + H2O <=> AMP + Diphosphate + GMP + L-Glutamate (R01231, EC 6.3.5.2). Catalysed by GMP synthase (glutamine-hydrolysing): guaA, SJA_C1-23160.
3) GMP <=> GDP. ATP + GMP <=> ADP + GDP (R00332, EC 2.7.4.8). Catalysed by guanylate kinase: gmk (SJA_C1-15600).
4) GDP <=> GTP. ATP + GDP <=> ADP + GTP (R00330, EC 2.7.4.6). Catalysed by nucleoside-diphosphate kinase: ndk.

Pyrimidine ribonucleotide biosynthesis, UMP => UDP/UTP,CDP/CTP (module M00052, complete in this genome)
1) UMP <=> UDP. ATP + UMP <=> ADP + UDP (R00158, EC 2.7.4.22). Catalysed by uridylate kinase: SJA_C1-24140.
2) UDP <=> UTP. ATP + UDP <=> ADP + UTP (R00156, EC 2.7.4.6). Catalysed by nucleoside-diphosphate kinase: ndk.
3) UTP => CTP. ATP + UTP + Ammonia <=> ADP + Orthophosphate + CTP (R00571, EC 6.3.4.2). Catalysed by CTP synthase: pyrG (SJA_C1-16140). Alternatively: ATP + UTP + L-Glutamine + H2O <=> ADP + Orthophosphate + CTP + L-Glutamate (R00573, EC 6.3.4.2). Catalysed by CTP synthase: pyrG.
4) CTP <=> CDP. ATP + CDP <=> ADP + CTP (R00570, EC 2.7.4.6). Catalysed by nucleoside-diphosphate kinase: ndk.

Adenine ribonucleotide degradation, AMP => Urate (module M00958, complete in this genome)
1) AMP => IMP. Reaction R00181. No gene is listed for this step.
2) IMP => Inosine. IMP + H2O <=> Inosine + Orthophosphate (R01126, EC 3.1.3.5). Catalysed by 5'/3'-nucleotidase: surE (SJA_C1-12690).
3) From the substrate of step 1: AMP => Adenosine. AMP + H2O <=> Adenosine + Orthophosphate (R00183, EC 3.1.3.5). Catalysed by 5'/3'-nucleotidase: surE.
4) Adenosine => Inosine. Adenosine + H2O <=> Inosine + Ammonia (R01560, EC 3.5.4.4). Catalysed by purine-nucleoside/S-methyl-5'-thioadenosine phosphorylase / adenosine deaminase: SJA_C1-00710.
5) Inosine <=> Hypoxanthine. Inosine + Orthophosphate <=> Hypoxanthine + alpha-D-Ribose 1-phosphate (R01863, EC 2.4.2.1). Catalysed by purine-nucleoside/S-methyl-5'-thioadenosine phosphorylase / adenosine deaminase: SJA_C1-00710.
6) Hypoxanthine => Xanthine. Hypoxanthine + NAD+ + H2O <=> Xanthine + NADH + H+ (R01768, EC 1.17.1.4). Catalysed by xanthine dehydrogenase YagR molybdenum-binding subunit: yagR (SJA_C1-33640); xanthine dehydrogenase YagS FAD-binding subunit: yagS (SJA_C1-33650); xanthine dehydrogenase YagT iron-sulfur-binding subunit: yagT (SJA_C1-33660).
7) Xanthine => Urate. Xanthine + NAD+ + H2O <=> Urate + NADH + H+ (R02103, EC 1.17.1.4). Catalysed by xanthine dehydrogenase YagR molybdenum-binding subunit: yagR; xanthine dehydrogenase YagS FAD-binding subunit: yagS; xanthine dehydrogenase YagT iron-sulfur-binding subunit: yagT.

Adenine ribonucleotide biosynthesis, IMP => ADP,ATP (module M00049, complete in this genome)
1) IMP => N6-(1,2-Dicarboxyethyl)-AMP. GTP + IMP + L-Aspartate <=> GDP + Orthophosphate + N6-(1,2-Dicarboxyethyl)-AMP (R01135, EC 6.3.4.4). Catalysed by adenylosuccinate synthase: purA (SJA_C1-01810).
2) N6-(1,2-Dicarboxyethyl)-AMP => AMP. N6-(1,2-Dicarboxyethyl)-AMP <=> Fumarate + AMP (R01083, EC 4.3.2.2). Catalysed by adenylosuccinate lyase: purB (SJA_C1-12940).
3) AMP <=> ADP. ATP + AMP <=> 2 ADP (R00127, EC 2.7.4.3). Catalysed by adenylate kinase: adk (SJA_C1-06480).
4) ADP <=> ATP. ATP + NDP <=> ADP + Nucleoside triphosphate (R00331, EC 2.7.4.6). Catalysed by nucleoside-diphosphate kinase: ndk.

Guanine ribonucleotide degradation, GMP => Urate (module M00959, partly present)
1) GMP => Guanosine. GMP + H2O <=> Guanosine + Orthophosphate (R01227, EC 3.1.3.5). Catalysed by 5'/3'-nucleotidase: surE.
2) Guanosine <=> Guanine. Guanosine + Orthophosphate <=> Guanine + alpha-D-Ribose 1-phosphate (R02147, EC 2.4.2.1). Catalysed by purine-nucleoside/S-methyl-5'-thioadenosine phosphorylase / adenosine deaminase: SJA_C1-00710.
3) Guanine => Xanthine. Reaction R01676. No gene is listed for this step.
4) Xanthine => Urate. Reaction R02103 (yagR, yagS, yagT), as in step 7 of module M00958.

Further reactions
* AMP => Adenine. AMP + H2O <=> Adenine + D-Ribose 5-phosphate (R00182, EC 3.2.2.4). Catalysed by AMP nucleosidase: amn (SJA_C1-16870).
* Adenine <=> AMP. AMP + Diphosphate <=> Adenine + 5-Phospho-alpha-D-ribose 1-diphosphate (R00190, EC 2.4.2.7). Catalysed by adenine phosphoribosyltransferase: apt (SJA_C1-30500).
* dGTP => Deoxyguanosine. dGTP + H2O <=> Deoxyguanosine + Triphosphate (R01856, EC 3.1.5.1). Catalysed by dGTPase: dgt (SJA_C1-27830).
* dGMP => Deoxyguanosine. dGMP + H2O <=> Deoxyguanosine + Orthophosphate (R01968, EC 3.1.3.5). Catalysed by 5'/3'-nucleotidase: surE.
* dGMP <=> dGDP. ATP + dGMP <=> ADP + dGDP (R02090, EC 2.7.4.8). Catalysed by guanylate kinase: gmk.
* UMP => Uridine. UMP + H2O <=> Uridine + Orthophosphate (R00963, EC 3.1.3.5). Catalysed by 5'/3'-nucleotidase: surE.
* CMP => Cytidine. CMP + H2O <=> Cytidine + Orthophosphate (R00511, EC 3.1.3.5). Catalysed by 5'/3'-nucleotidase: surE.
* CMP <=> CDP. ATP + CMP <=> ADP + CDP (R00512, EC 2.7.4.25). Catalysed by CMP/dCMP kinase: cmk (SJA_C1-21530).
* Cytidine => Uridine. Cytidine + H2O <=> Uridine + Ammonia (R01878, EC 3.5.4.5). Catalysed by cytidine deaminase: cdd (SJA_C1-15770).
* dUMP => dUDP. ATP + dUMP <=> ADP + dUDP (R02098, EC 2.7.4.9). Catalysed by dTMP kinase: tmk.
* dUMP => Deoxyuridine. dUMP + H2O <=> Deoxyuridine + Orthophosphate (R02102, EC 3.1.3.5). Catalysed by 5'/3'-nucleotidase: surE.
* Deoxyuridine => dUMP. ATP + Deoxyuridine <=> ADP + dUMP (R02099, EC 2.7.1.21). Catalysed by thymidine kinase: tdk (SJA_C1-16230).
* dCMP => Deoxycytidine. dCMP + H2O <=> Deoxycytidine + Orthophosphate (R01664, EC 3.1.3.5). Catalysed by 5'/3'-nucleotidase: surE.
* dCMP <=> dCDP. ATP + dCMP <=> ADP + dCDP (R01665, EC 2.7.4.25). Catalysed by CMP/dCMP kinase: cmk.
* Deoxycytidine => Deoxyuridine. Deoxycytidine + H2O <=> Deoxyuridine + Ammonia (R02485, EC 3.5.4.5). Catalysed by cytidine deaminase: cdd.
* dCTP => dUTP. dCTP + H2O <=> dUTP + Ammonia (R02325, EC 3.5.4.13). Catalysed by dCTP deaminase: dcd (SJA_C1-15760).
* dTMP => Thymidine. dTMP + H2O <=> Thymidine + Orthophosphate (R01569, EC 3.1.3.5). Catalysed by 5'/3'-nucleotidase: surE.
* Thymidine => dTMP. ATP + Thymidine <=> ADP + dTMP (R01567, EC 2.7.1.21). Catalysed by thymidine kinase: tdk.
* Thymidine <=> Thymine. Thymidine + Orthophosphate <=> Thymine + 2-Deoxy-D-ribose 1-phosphate (R01570, EC 2.4.2.4). Catalysed by thymidine phosphorylase: SJA_C1-04780, SJA_C1-25920.
* dTTP => dTMP. dTTP + H2O <=> dTMP + Diphosphate (R11323, EC 3.6.1.9, 3.6.1.-). Catalysed by nucleoside triphosphate diphosphatase: mazG (SJA_C1-16680); nucleoside triphosphate pyrophosphatase: SJA_C1-00020, maf (SJA_C1-02660).
* Adenosine <=> Adenine. Adenosine + Orthophosphate <=> Adenine + alpha-D-Ribose 1-phosphate (R01561, EC 2.4.2.1). Catalysed by purine-nucleoside/S-methyl-5'-thioadenosine phosphorylase / adenosine deaminase: SJA_C1-00710.
* Xanthosine 5'-phosphate => Xanthosine. Xanthosine 5'-phosphate + H2O <=> Xanthosine + Orthophosphate (R02719, EC 3.1.3.5). Catalysed by 5'/3'-nucleotidase: surE.
* ATP => AMP. ATP + H2O <=> AMP + Diphosphate (R00087, EC 3.6.1.9). Catalysed by nucleoside triphosphate diphosphatase: mazG.
* GTP => GMP. GTP + H2O <=> GMP + Diphosphate (R00426, EC 3.6.1.9). Catalysed by nucleoside triphosphate diphosphatase: mazG.
* UTP => UMP. UTP + H2O <=> UMP + Diphosphate (R00662, EC 3.6.1.9, 3.6.1.-). Catalysed by nucleoside triphosphate diphosphatase: mazG; nucleoside triphosphate pyrophosphatase: SJA_C1-00020, maf.
* CTP => CMP. CTP + H2O <=> CMP + Diphosphate (R00515, EC 3.6.1.9, 3.6.1.-). Catalysed by nucleoside triphosphate diphosphatase: mazG; nucleoside triphosphate pyrophosphatase: SJA_C1-00020, maf.
* XTP => Xanthosine 5'-phosphate. XTP + H2O <=> Xanthosine 5'-phosphate + Diphosphate (R02720, EC 3.6.1.66). Catalysed by XTP/dITP diphosphohydrolase: ham1 (SJA_C1-10650).
* dIDP <=> dITP. ATP + dIDP <=> ADP + dITP (R03530, EC 2.7.4.6). Catalysed by nucleoside-diphosphate kinase: ndk.
* dITP => 2'-Deoxyinosine 5'-phosphate. dITP + H2O <=> 2'-Deoxyinosine 5'-phosphate + Diphosphate (R03531, EC 3.6.1.66). Catalysed by XTP/dITP diphosphohydrolase: ham1.
* 2'-Deoxyinosine 5'-phosphate => Deoxyinosine. 2'-Deoxyinosine 5'-phosphate + H2O <=> Deoxyinosine + Orthophosphate (R12958, EC 3.1.3.5). Catalysed by 5'/3'-nucleotidase: surE.
* IDP <=> ITP. ATP + IDP <=> ADP + ITP (R00722, EC 2.7.4.6). Catalysed by nucleoside-diphosphate kinase: ndk.
* dAMP <=> dADP. ATP + dAMP <=> ADP + dADP (R01547, EC 2.7.4.3). Catalysed by adenylate kinase: adk.
* dAMP => Deoxyadenosine. dAMP + H2O <=> Deoxyadenosine + Orthophosphate (R02088, EC 3.1.3.5). Catalysed by 5'/3'-nucleotidase: surE.

Modules complete in this genome
* Adenine ribonucleotide biosynthesis, IMP => ADP,ATP (M00049)
* Guanine ribonucleotide biosynthesis, IMP => GDP,GTP (M00050)
* Pyrimidine ribonucleotide biosynthesis, UMP => UDP/UTP,CDP/CTP (M00052)
* Deoxyribonucleotide biosynthesis, ADP/GDP/CDP/UDP => dATP/dGTP/dCTP/dUTP (M00053)
* Pyrimidine deoxyribonucleotide biosynthesis, UDP => dTTP (M00938)
* Adenine ribonucleotide degradation, AMP => Urate (M00958)
